AGORA2 Streptococcus sanguinis ATCC 49296: Glycerophospholipid metabolism
Organism: Streptococcus sanguinis ATCC 49296
131 reactions and 36 genes.

reaction | equation | compartment | EC | gene rule | PMID
AIHPDCOATA: 14-methyl-hexa-decanoyl-ACP[acyl-carrier-protein] transferase | 14-methyl-hexa-decanoyl-ACP + CoA <=> acyl carrier protein + fa12coa,Anteiso-C17:0 CoA Anteisoheptadecanoyl-CoA | cytosol | 2.3.1.180 | WP_000167648.1 or HMPREF8578_RS06645 | -
2MBCOATA: 2-methylbutanoyl-CoA[acyl-carrier-protein] transferase | 2-methylbutanoyl-CoA(4-) + acyl carrier protein <=> 2-methylbutanoyl-ACP,2-methylbutyryl-ACP + CoA | cytosol | 2.3.1.180 | HMPREF8578_RS06645 or WP_000167648.1 | -
AIPDCOATA: 12-methyl-tetra-decanoyl-ACP[acyl-carrier-protein] transferase | 12-methyl-tetra-decanoyl-ACP + CoA <=> acyl carrier protein + fa4coa,Anteiso-C15:0 CoA Anteisopentadecanoyl-CoA | cytosol | 2.3.1.180 | HMPREF8578_RS06645 or WP_000167648.1 | -
IBCOATA: 2-methylpropionyl-CoA[acyl-carrier-protein] transferase | acyl carrier protein + isobutyryl-CoA(4-) <=> 2-methylpropionyl-ACP,isobutyryl-ACP + CoA | cytosol | 2.3.1.180 | HMPREF8578_RS06645 or WP_000167648.1 | -
IHDCOATA: 14-methyl-pentadecanoyl-ACP[acyl-carrier-protein] transferase | 14-methyl-pentadecanoyl-ACP + CoA <=> acyl carrier protein + fa6coa,Iso-C16:0 CoA Isohexadecanoyl-CoA | cytosol | 2.3.1.180 | WP_000167648.1 or HMPREF8578_RS06645 | -
IHPDCOATA: 15-methyl-hexa-decanoyl-ACP[acyl-carrier-protein] transferase | 15-methyl-hexa-decanoyl-ACP + CoA <=> acyl carrier protein + fa11coa, Iso-C17:0 CoA Isoheptadecanoyl-CoA | cytosol | 2.3.1.180 | HMPREF8578_RS06645 or WP_000167648.1 | -
IPDCOATA: 13-methyl-tetra-decanoyl-ACP[acyl-carrier-protein] transferase | 13-methyl-tetra-decanoyl-ACP + CoA <=> acyl carrier protein + fa3coa,Iso-C15:0 CoA Isopentadecanoyl-CoA | cytosol | 2.3.1.180 | WP_000167648.1 or HMPREF8578_RS06645 | -
ITDCOATA: 12-methyl-tridecanoyl-ACP[acyl-carrier-protein] transferase | 12-methyl-tridecanoyl-ACP + CoA <=> acyl carrier protein + fa1coa,Iso-C14:0 CoA Isotetradecanoyl-CoA | cytosol | 2.3.1.180 | HMPREF8578_RS06645 or WP_000167648.1 | -
IVCOATA: 3-methylbutanoyl-CoA[acyl-carrier-protein] transferase | acyl carrier protein + Isovaleryl-CoA <=> 3-methylbutanoyl-ACP,isovaleryl-ACP + CoA | cytosol | 2.3.1.180 | WP_000167648.1 or HMPREF8578_RS06645 | -
MACPMT: Malonyl CoAacyl carrier protein S malonyltransferase | acyl carrier protein + Malonyl-CoA => CoA + Malonyl-[acyl-carrier protein] | cytosol | - | WP_000167648.1 or HMPREF8578_RS06645 | -
PMTCOATA: hexadecanoyl-ACP[acyl-carrier-protein] transferase | CoA + Palmitoyl-ACP (n-C16:0ACP) <=> acyl carrier protein + Palmitoyl-CoA (n-C16:0CoA) | cytosol | 2.3.1.180 | HMPREF8578_RS06645 or WP_000167648.1 | -
STCOATA: stearyl-ACP[acyl-carrier-protein] transferase | CoA + Octadecanoyl-ACP (n-C18:0ACP) <=> acyl carrier protein + Stearoyl-CoA (n-C18:0CoA) | cytosol | 2.3.1.180 | HMPREF8578_RS06645 or WP_000167648.1 | -
TDCOATA: tetradecanoyl-ACP[acyl-carrier-protein] transferase | CoA + Myristoyl-ACP (n-C14:0ACP) <=> acyl carrier protein + Tetradecanoyl-CoA (n-C14:0CoA) | cytosol | 2.3.1.180 | HMPREF8578_RS06645 or WP_000167648.1 | -
ACOAAGPAT140: myristoyl-1-acylglycerol-3-phosphate O-acyltransferase | 1-tetradecanoyl-sn-glycerol 3-phosphate + Tetradecanoyl-CoA (n-C14:0CoA) => CoA + 1,2-ditetradecanoyl-sn-glycerol 3-phosphate | cytosol | 2.3.1.51 | WP_000500178.1 or HMPREF8578_RS11315 | -
DASYN140: CDP-diacylglycerol synthetase (n-C14:0) | CTP + H+ + 1,2-ditetradecanoyl-sn-glycerol 3-phosphate => CDP-1,2-ditetradecanoylglycerol + Diphosphate | cytosol | 2.7.7.41 | WP_000159119.1 or HMPREF8578_RS05865 | -
PGSA140: Phosphatidylglycerol synthase (n-C14:0) | CDP-1,2-ditetradecanoylglycerol + Glycerol 3-phosphate => CMP + H+ + Phosphatidylglycerophosphate (ditetradecanoyl, n-C14:0) | cytosol | 2.7.8.5 | WP_000712149.1 or HMPREF8578_RS04655 | -
PGPP140: phosphatidylglycerol phosphate phosphatase (n-C14:0) | H2O + Phosphatidylglycerophosphate (ditetradecanoyl, n-C14:0) => Phosphatidylglycerol (ditetradecanoyl, n-C14:0) + phosphate | cytosol | 3.1.3.27 | HMPREF8578_RS06035 | -
CLPNS140: myristoyl-cardiolipin synthase | 2 Phosphatidylglycerol (ditetradecanoyl, n-C14:0) <=> cardiolipin (tetratetradecanoyl, n-C14:0) + Glycerol | cytosol | 2.7.8.- | HMPREF8578_RS05370 | -
CLPNS160: palmitoyl-cardiolipin synthase | 2 Phosphatidylglycerol (dihexadecanoyl, n-C16:0) <=> cardiolipin (tetrahexadecanoyl, n-C16:0) + Glycerol | cytosol | 2.7.8.- | HMPREF8578_RS05370 | -
CLPNS180: stearoyl-cardiolipin synthase | 2 Phosphatidylglycerol (dioctadecanoyl, n-C18:0) <=> cardiolipin (tetraoctadecanoyl, n-C18:0) + Glycerol | cytosol | 2.7.8.- | HMPREF8578_RS05370 | -
CLPNSAI15: anteisopentadecanoyl-cardiolipin synthase | 2 Phosphatidylglycerol (12-methyl-tetradecanoyl, anteiso-C15) <=> cardiolipin (12-methyl-tetradecanoyl, anteiso-C15) + Glycerol | cytosol | 2.7.8.- | HMPREF8578_RS05370 | -
CLPNSAI17: anteisoheptadecanoyl-cardiolipin synthase | 2 Phosphatidylglycerol (14-methyl-hexadecanoyl, anteiso-C17) <=> cardiolipin (14-methyl-hexadecanoyl, anteiso-C17) + Glycerol | cytosol | 2.7.8.- | HMPREF8578_RS05370 | -
CLPNSI14: isotetradecanoyl-cardiolipin synthase | 2 Phosphatidylglycerol (12-methyltridecanoyl, iso-C14) <=> cardiolipin (12-methyl-tridecanoyl, iso-C14) + Glycerol | cytosol | 2.7.8.- | HMPREF8578_RS05370 | -
CLPNSI15: isopentadecanoyl-cardiolipin synthase | 2 Phosphatidylglycerol (13-methyltetradecanoyl, iso-C15) <=> cardiolipin (13-methyl-tetradecanoyl, iso-C15) + Glycerol | cytosol | 2.7.8.- | HMPREF8578_RS05370 | -
CLPNSI16: isohexadecanoyl-cardiolipin synthase | 2 Phosphatidylglycerol (14-methylpentadecanoyl, iso-C16) <=> cardiolipin (14-methyl-pentadecanoyl, iso-C16) + Glycerol | cytosol | 2.7.8.- | HMPREF8578_RS05370 | -
CLPNSI17: isoheptadecanoyl-cardiolipin synthase | 2 Phosphatidylglycerol (15-methyl-hexadecanoyl, iso-C17) <=> cardiolipin (15-methyl-hexadecanoyl, iso-C17) + Glycerol | cytosol | 2.7.8.- | HMPREF8578_RS05370 | -
ACOAAGPAT180: stearoyl-1-acylglycerol-3-phosphate O-acyltransferase | 1-octadecanoyl-sn-glycerol 3-phosphate + Stearoyl-CoA (n-C18:0CoA) => CoA + 1,2-dioctadecanoyl-sn-glycerol 3-phosphate | cytosol | 2.3.1.51 | WP_000500178.1 or HMPREF8578_RS11315 | -
DASYN180: CDP-diacylglycerol synthetase (n-C18:0) | CTP + H+ + 1,2-dioctadecanoyl-sn-glycerol 3-phosphate => CDP-1,2-dioctadecanoylglycerol + Diphosphate | cytosol | 2.7.7.41 | WP_000159119.1 or HMPREF8578_RS05865 | -
PGSA180: Phosphatidylglycerol synthase (n-C18:0) | CDP-1,2-dioctadecanoylglycerol + Glycerol 3-phosphate => CMP + H+ + Phosphatidylglycerophosphate (dioctadecanoyl, n-C18:0) | cytosol | 2.7.8.5 | WP_000712149.1 or HMPREF8578_RS04655 | -
PGPP180: phosphatidylglycerol phosphate phosphatase (n-C18:0) | H2O + Phosphatidylglycerophosphate (dioctadecanoyl, n-C18:0) => Phosphatidylglycerol (dioctadecanoyl, n-C18:0) + phosphate | cytosol | 3.1.3.27 | HMPREF8578_RS06035 | -
PSSA180: Phosphatidylserine syntase (n-C18:0) | CDP-1,2-dioctadecanoylglycerol + L-serine => CMP + H+ + phosphatidylserine (dioctadecanoyl, n-C18:0) | cytosol | 2.7.8.8 | - | -
PSD180: Phosphatidylserine decarboxylase (n-C18:0) | H+ + phosphatidylserine (dioctadecanoyl, n-C18:0) => CO2 + phosphatidylethanolamine (dioctadecanoyl, n-C18:0) | cytosol | 4.1.1.65 | - | -
ACOAAGPAT160: palmitoyl-1-acylglycerol-3-phosphate O-acyltransferase | 1-hexadecanoyl-sn-glycerol 3-phosphate + Palmitoyl-CoA (n-C16:0CoA) => CoA + 1,2-dihexadecanoyl-sn-glycerol 3-phosphate | cytosol | 2.3.1.51 | WP_000500178.1 or HMPREF8578_RS11315 | -
DASYN160: CDP-diacylglycerol synthetase (n-C16:0) | CTP + H+ + 1,2-dihexadecanoyl-sn-glycerol 3-phosphate => CDP-1,2-dihexadecanoylglycerol + Diphosphate | cytosol | 2.7.7.41 | WP_000159119.1 or HMPREF8578_RS05865 | -
PGSA160: Phosphatidylglycerol synthase (n-C16:0) | CDP-1,2-dihexadecanoylglycerol + Glycerol 3-phosphate => CMP + H+ + Phosphatidylglycerophosphate (dihexadecanoyl, n-C16:0) | cytosol | 2.7.8.5 | HMPREF8578_RS04655 or WP_000712149.1 | -
PGPP160: phosphatidylglycerol phosphate phosphatase (n-C16:0) | H2O + Phosphatidylglycerophosphate (dihexadecanoyl, n-C16:0) => Phosphatidylglycerol (dihexadecanoyl, n-C16:0) + phosphate | cytosol | 3.1.3.27 | HMPREF8578_RS06035 | -
ACOAAGPATI14: isotetradecanoyl-1-acylglycerol-3-phosphate O-acyltransferase | 1-isotetradecanoyl-sn-glycerol 3-phosphate (12-methyl-tridecanoyl, iso-C14) + fa1coa,Iso-C14:0 CoA Isotetradecanoyl-CoA => CoA + H+ + 1,2-diisotetradecanoyl-sn-glycerol 3-phosphate (12-methyl-tridecanoyl, iso-C14) | cytosol | 2.3.1.51 | HMPREF8578_RS11315 or WP_000500178.1 | -
DASYNI14: isotetradecanoyl-phosphatidate cytidylyltransferase | CTP + H+ + 1,2-diisotetradecanoyl-sn-glycerol 3-phosphate (12-methyl-tridecanoyl, iso-C14) => CDP-1,2-diisotetradecanoylglycerol (12-methyl-tridecanoyl, iso-C14) + Diphosphate | cytosol | 2.7.7.41 | WP_000159119.1 or HMPREF8578_RS05865 | -
PGSAI14: isotetradecanoyl-CDPdiacylglycerolsn-glycerol-3-phosphate 3-phosphatidyltransferase | CDP-1,2-diisotetradecanoylglycerol (12-methyl-tridecanoyl, iso-C14) + Glycerol 3-phosphate => CMP + H+ + Phosphatidylglycerophosphate (12-methyltridecanoyl, iso-C14) | cytosol | 2.7.8.5 | HMPREF8578_RS04655 or WP_000712149.1 | -
PGPPI14: isotetradecanoyl-Phosphatidylglycerophosphate phosphohydrolase | H2O + Phosphatidylglycerophosphate (12-methyltridecanoyl, iso-C14) => Phosphatidylglycerol (12-methyltridecanoyl, iso-C14) + phosphate | cytosol | 3.1.3.27 | HMPREF8578_RS06035 | -
G3PATI14: isotetradecanoyl-glycerol-3-phosphate O-acyltransferase | Glycerol 3-phosphate + H+ + fa1coa,Iso-C14:0 CoA Isotetradecanoyl-CoA => 1-isotetradecanoyl-sn-glycerol 3-phosphate (12-methyl-tridecanoyl, iso-C14) + CoA | cytosol | 2.3.1.15 | WP_000988206.1 or (HMPREF8578_RS10265 and HMPREF8578_RS04425) | -
ACOAAGPATI15: isopentadecanoyl-1-acylglycerol-3-phosphate O-acyltransferase | 1-isopentadecanoyl-sn-glycerol 3-phosphate (13-methyl-tetradecanoyl, iso-C15) + fa3coa,Iso-C15:0 CoA Isopentadecanoyl-CoA => CoA + H+ + 1,2-diisopentadecanoyl-sn-glycerol 3-phosphate (13-methyl-tetradecanoyl, iso-C15) | cytosol | 2.3.1.51 | HMPREF8578_RS11315 or WP_000500178.1 | -
DASYNI15: isopentadecanoyl-phosphatidate cytidylyltransferase | CTP + H+ + 1,2-diisopentadecanoyl-sn-glycerol 3-phosphate (13-methyl-tetradecanoyl, iso-C15) => CDP-1,2-diisopentadecanoylglycerol (13-methyl-tetradecanoyl, iso-C15) + Diphosphate | cytosol | 2.7.7.41 | HMPREF8578_RS05865 or WP_000159119.1 | -
PGSAI15: isopentadecanoyl-CDPdiacylglycerolsn-glycerol-3-phosphate 3-phosphatidyltransferase | CDP-1,2-diisopentadecanoylglycerol (13-methyl-tetradecanoyl, iso-C15) + Glycerol 3-phosphate => CMP + H+ + Phosphatidylglycerophosphate (13-methyltetradecanoyl, iso-C15) | cytosol | 2.7.8.5 | HMPREF8578_RS04655 or WP_000712149.1 | -
PGPPI15: isopentadecanoyl-Phosphatidylglycerophosphate phosphohydrolase | H2O + Phosphatidylglycerophosphate (13-methyltetradecanoyl, iso-C15) => Phosphatidylglycerol (13-methyltetradecanoyl, iso-C15) + phosphate | cytosol | 3.1.3.27 | HMPREF8578_RS06035 | -
G3PATI15: isopentadecanoyl-glycerol-3-phosphate O-acyltransferase | Glycerol 3-phosphate + H+ + fa3coa,Iso-C15:0 CoA Isopentadecanoyl-CoA => 1-isopentadecanoyl-sn-glycerol 3-phosphate (13-methyl-tetradecanoyl, iso-C15) + CoA | cytosol | 2.3.1.15 | WP_000988206.1 or (HMPREF8578_RS10265 and HMPREF8578_RS04425) | -
ACOAAGPATI17: isoheptadecanoyl-1-acylglycerol-3-phosphate O-acyltransferase | 1-isoheptadecanoyl-sn-glycerol 3-phosphate (15-methyl-hexadecanoyl, iso-C17) + fa11coa, Iso-C17:0 CoA Isoheptadecanoyl-CoA => CoA + 1,2-diisoheptadecanoyl-sn-glycerol 3-phosphate (15-methyl-hexadecanoyl, iso-C17) | cytosol | 2.3.1.51 | WP_000500178.1 or HMPREF8578_RS11315 | -
DASYNI17: isoheptadecanoyl-phosphatidate cytidylyltransferase | CTP + H+ + 1,2-diisoheptadecanoyl-sn-glycerol 3-phosphate (15-methyl-hexadecanoyl, iso-C17) => CDP-1,2-diisoheptadecanoylglycerol (15-methyl-hexadecanoyl, iso-C17) + Diphosphate | cytosol | 2.7.7.41 | HMPREF8578_RS05865 or WP_000159119.1 | -
PGSAI17: isoheptadecanoyl-CDPdiacylglycerolsn-glycerol-3-phosphate 3-phosphatidyltransferase | CDP-1,2-diisoheptadecanoylglycerol (15-methyl-hexadecanoyl, iso-C17) + Glycerol 3-phosphate => CMP + H+ + Phosphatidylglycerophosphate (15-methyl-hexadecanoyl, iso-C17) | cytosol | 2.7.8.5 | HMPREF8578_RS04655 or WP_000712149.1 | -
PGPPI17: isoheptadecanoyl-Phosphatidylglycerophosphate phosphohydrolase | H2O + Phosphatidylglycerophosphate (15-methyl-hexadecanoyl, iso-C17) => Phosphatidylglycerol (15-methyl-hexadecanoyl, iso-C17) + phosphate | cytosol | 3.1.3.27 | HMPREF8578_RS06035 | -
PSSAI17: isoheptadecanoyl-CDPdiacylglycerol-serine O-phosphatidyltransferase | CDP-1,2-diisoheptadecanoylglycerol (15-methyl-hexadecanoyl, iso-C17) + L-serine => CMP + H+ + Phosphatidylserine (15-methyl-hexadecanoyl, iso-C17) | cytosol | 2.7.8.8 | - | -
PSDI17: isoheptadecanoyl-phosphatidylserine decarboxylase | H+ + Phosphatidylserine (15-methyl-hexadecanoyl, iso-C17) => CO2 + Phosphatidylethanolamine (15-methyl-hexadecanoyl, iso-C17) | cytosol | 4.1.1.65 | - | -
PAI17P: isoheptadecanoyl-phosphatidic acid phosphatase | H2O + 1,2-diisoheptadecanoyl-sn-glycerol 3-phosphate (15-methyl-hexadecanoyl, iso-C17) => 1,2-Diisoheptadecanoyl-sn-glycerol + phosphate | cytosol | 3.1.3.4 | - | -
IHDGK: isoheptadecanoyl-Diacylglycerol kinase | 1,2-Diisoheptadecanoyl-sn-glycerol + ATP => ADP + H+ + 1,2-diisoheptadecanoyl-sn-glycerol 3-phosphate (15-methyl-hexadecanoyl, iso-C17) | cytosol | 2.7.1.107 | WP_000301980.1 or HMPREF8578_RS08610 | -
G3PATI17: isoheptadecanoyl-glycerol-3-phosphate O-acyltransferase | Glycerol 3-phosphate + fa11coa, Iso-C17:0 CoA Isoheptadecanoyl-CoA => 1-isoheptadecanoyl-sn-glycerol 3-phosphate (15-methyl-hexadecanoyl, iso-C17) + CoA | cytosol | 2.3.1.15 | WP_000988206.1 or (HMPREF8578_RS04425 and HMPREF8578_RS10265) | -
ACOAAGPATI16: isohexadecanoyl-1-acylglycerol-3-phosphate O-acyltransferase | 1-isohexadecanoyl-sn-glycerol 3-phosphate (14-methyl-pentadecanoyl, iso-C16) + fa6coa,Iso-C16:0 CoA Isohexadecanoyl-CoA => CoA + H+ + 1,2-diisohexadecanoyl-sn-glycerol 3-phosphate (14-methyl-pentadecanoyl, iso-C16) | cytosol | 2.3.1.51 | WP_000500178.1 or HMPREF8578_RS11315 | -
DASYNI16: isohexadecanoyl-phosphatidate cytidylyltransferase | CTP + H+ + 1,2-diisohexadecanoyl-sn-glycerol 3-phosphate (14-methyl-pentadecanoyl, iso-C16) => CDP-1,2-diisohexadecanoylglycerol (14-methyl-pentadecanoyl, iso-C16) + Diphosphate | cytosol | 2.7.7.41 | HMPREF8578_RS05865 or WP_000159119.1 | -
PGSAI16: isohexadecanoyl-CDPdiacylglycerolsn-glycerol-3-phosphate 3-phosphatidyltransferase | CDP-1,2-diisohexadecanoylglycerol (14-methyl-pentadecanoyl, iso-C16) + Glycerol 3-phosphate => CMP + H+ + Phosphatidylglycerophosphate (14-methylpentadecanoyl, iso-C16) | cytosol | 2.7.8.5 | HMPREF8578_RS04655 or WP_000712149.1 | -
PGPPI16: isohexadecanoyl-Phosphatidylglycerophosphate phosphohydrolase | H2O + Phosphatidylglycerophosphate (14-methylpentadecanoyl, iso-C16) => Phosphatidylglycerol (14-methylpentadecanoyl, iso-C16) + phosphate | cytosol | 3.1.3.27 | HMPREF8578_RS06035 | -
G3PATI16: isohexadecanoyl-glycerol-3-phosphate O-acyltransferase | Glycerol 3-phosphate + H+ + fa6coa,Iso-C16:0 CoA Isohexadecanoyl-CoA => 1-isohexadecanoyl-sn-glycerol 3-phosphate (14-methyl-pentadecanoyl, iso-C16) + CoA | cytosol | 2.3.1.15 | WP_000988206.1 or (HMPREF8578_RS10265 and HMPREF8578_RS04425) | -
ACOAAGPATAI15: anteisopentadecanoyl-1-acylglycerol-3-phosphate O-acyltransferase | 1-anteisopentadecanoyl-sn-glycerol 3-phosphate (12-methyl-tetradecanoyl, anteiso-C15) + fa4coa,Anteiso-C15:0 CoA Anteisopentadecanoyl-CoA => CoA + H+ + 1,2-dianteisopentadecanoyl-sn-glycerol 3-phosphate (12-methyl-tetradecanoyl, anteiso-C15) | cytosol | 2.3.1.51 | HMPREF8578_RS11315 or WP_000500178.1 | -
DASYNAI15: anteisopentadecanoyl-phosphatidate cytidylyltransferase | CTP + H+ + 1,2-dianteisopentadecanoyl-sn-glycerol 3-phosphate (12-methyl-tetradecanoyl, anteiso-C15) => CDP-1,2-dianteisopentadecanoylglycerol (12-methyl-tetradecanoyl, anteiso-C15) + Diphosphate | cytosol | 2.7.7.41 | HMPREF8578_RS05865 or WP_000159119.1 | -
PGSAAI15: anteisopentadecanoyl-CDPdiacylglycerolsn-glycerol-3-phosphate 3-phosphatidyltransferase | CDP-1,2-dianteisopentadecanoylglycerol (12-methyl-tetradecanoyl, anteiso-C15) + Glycerol 3-phosphate => CMP + H+ + Phosphatidylglycerophosphate (12-methyl-tetradecanoyl, anteiso-C15) | cytosol | 2.7.8.5 | WP_000712149.1 or HMPREF8578_RS04655 | -
PGPPAI15: anteisopentadecanoyl-Phosphatidylglycerophosphate phosphohydrolase | H2O + Phosphatidylglycerophosphate (12-methyl-tetradecanoyl, anteiso-C15) => Phosphatidylglycerol (12-methyl-tetradecanoyl, anteiso-C15) + phosphate | cytosol | 3.1.3.27 | HMPREF8578_RS06035 | -
G3PATAI15: anteisopentadecanoyl-glycerol-3-phosphate O-acyltransferase | fa4coa,Anteiso-C15:0 CoA Anteisopentadecanoyl-CoA + Glycerol 3-phosphate + H+ => 1-anteisopentadecanoyl-sn-glycerol 3-phosphate (12-methyl-tetradecanoyl, anteiso-C15) + CoA | cytosol | 2.3.1.15 | WP_000988206.1 or (HMPREF8578_RS04425 and HMPREF8578_RS10265) | -
ACOAAGPATAI17: anteisoheptadecanoyl-1-acylglycerol-3-phosphate O-acyltransferase | 1-anteisoheptadecanoyl-sn-glycerol 3-phosphate (14-methyl-hexadecanoyl, anteiso-C17) + fa12coa,Anteiso-C17:0 CoA Anteisoheptadecanoyl-CoA => CoA + 1,2-dianteisoheptadecanoyl-sn-glycerol 3-phosphate (14-methyl-hexadecanoyl, anteiso-C17) | cytosol | 2.3.1.51 | WP_000500178.1 or HMPREF8578_RS11315 | -
DASYNAI17: anteisoheptadecanoyl-phosphatidate cytidylyltransferase | CTP + H+ + 1,2-dianteisoheptadecanoyl-sn-glycerol 3-phosphate (14-methyl-hexadecanoyl, anteiso-C17) => CDP-1,2-dianteisoheptadecanoylglycerol (14-methyl-hexadecanoyl, anteiso-C17) + Diphosphate | cytosol | 2.7.7.41 | HMPREF8578_RS05865 or WP_000159119.1 | -
PGSAAI17: anteisoheptadecanoyl-CDPdiacylglycerolsn-glycerol-3-phosphate 3-phosphatidyltransferase | CDP-1,2-dianteisoheptadecanoylglycerol (14-methyl-hexadecanoyl, anteiso-C17) + Glycerol 3-phosphate => CMP + H+ + Phosphatidylglycerophosphate (14-methyl-hexadecanoyl, anteiso-C17) | cytosol | 2.7.8.5 | WP_000712149.1 or HMPREF8578_RS04655 | -
PGPPAI17: anteisoheptadecanoyl-Phosphatidylglycerophosphate phosphohydrolase | H2O + Phosphatidylglycerophosphate (14-methyl-hexadecanoyl, anteiso-C17) => Phosphatidylglycerol (14-methyl-hexadecanoyl, anteiso-C17) + phosphate | cytosol | 3.1.3.27 | HMPREF8578_RS06035 | -
PSSAAI17: anteisoheptadecanoyl-CDPdiacylglycerol-serine O-phosphatidyltransferase | CDP-1,2-dianteisoheptadecanoylglycerol (14-methyl-hexadecanoyl, anteiso-C17) + L-serine => CMP + H+ + Phosphatidylserine (14-methyl-hexadecanoyl, anteiso-C17) | cytosol | 2.7.8.8 | - | -
PSDAI17: anteisoheptadecanoyl-phosphatidylserine decarboxylase | H+ + Phosphatidylserine (14-methyl-hexadecanoyl, anteiso-C17) => CO2 + Phosphatidylethanolamine (14-methyl-hexadecanoyl, anteiso-C17) | cytosol | 4.1.1.65 | - | -
PAAI17P: anteisoheptadecanoyl-phosphatidic acid phosphatase | H2O + 1,2-dianteisoheptadecanoyl-sn-glycerol 3-phosphate (14-methyl-hexadecanoyl, anteiso-C17) => 1,2-Dianteisoheptadecanoyl-sn-glycerol + phosphate | cytosol | 3.1.3.4 | - | -
AIHDUDPMG: anteisoheptadecanoyl-UDP-glucosyltransferase (monoglucosyl) | 1,2-Dianteisoheptadecanoyl-sn-glycerol + UDPglucose <=> H+ + Monoglucosyl-1,2 dianteisoheptadecanoylglycerol + UDP | cytosol | - | - | -
AIHDUPDG: anteisoheptadecanoyl-UDP-glucosyltransferase (diglucosyl) | Monoglucosyl-1,2 dianteisoheptadecanoylglycerol + UDPglucose <=> Diglucosyl-1,2 dianteisoheptadecanoylglycerol + H+ + UDP | cytosol | - | - | -
IAHDGK: anteisoheptadecanoyl-Diacylglycerol kinase | 1,2-Dianteisoheptadecanoyl-sn-glycerol + ATP => ADP + H+ + 1,2-dianteisoheptadecanoyl-sn-glycerol 3-phosphate (14-methyl-hexadecanoyl, anteiso-C17) | cytosol | 2.7.1.107 | WP_000301980.1 or HMPREF8578_RS08610 | -
G3PATAI17: anteisoheptadecanoyl-glycerol-3-phosphate O-acyltransferase | fa12coa,Anteiso-C17:0 CoA Anteisoheptadecanoyl-CoA + Glycerol 3-phosphate => 1-anteisoheptadecanoyl-sn-glycerol 3-phosphate (14-methyl-hexadecanoyl, anteiso-C17) + CoA | cytosol | 2.3.1.15 | WP_000988206.1 or (HMPREF8578_RS10265 and HMPREF8578_RS04425) | -
APAT: apolipoprotein N acyl transferase | Acetyl-CoA + H2O + 2,3,4,5-Tetrahydrodipicolinate <=> N Acetyl L 2 amino 6 oxopimelate + CoA | cytosol | 2.3.1.- | 888049.3.1029.peg | -
DAGK120: diacylglycerol kinase (n-C12:0) | 1,2-Diacyl-sn-glycerol (didodecanoyl, n-C12:0) + ATP => ADP + H+ + 1,2-didodecanoyl-sn-glycerol 3-phosphate | cytosol | 2.7.1.107 | HMPREF8578_RS08610 or WP_000301980.1 | -
DASYN120: CDP-diacylglycerol synthetase (n-C12:0) | CTP + H+ + 1,2-didodecanoyl-sn-glycerol 3-phosphate => CDP-1,2-didodecanoylglycerol + Diphosphate | cytosol | 2.7.7.41 | HMPREF8578_RS05865 or WP_000159119.1 | -
PGSA120: Phosphatidylglycerol synthase (n-C12:0) | CDP-1,2-didodecanoylglycerol + Glycerol 3-phosphate => CMP + H+ + Phosphatidylglycerophosphate (didodecanoyl, n-C12:0) | cytosol | 2.7.8.5 | WP_000712149.1 or HMPREF8578_RS04655 | -
PGPP120: phosphatidylglycerol phosphate phosphatase (n-C14:0) | H2O + Phosphatidylglycerophosphate (didodecanoyl, n-C12:0) => Phosphatidylglycerol (didodecanoyl, n-C12:0) + phosphate | cytosol | 3.1.3.27 | HMPREF8578_RS06035 | -
DAGK140: diacylglycerol kinase (n-C14:0) | 1,2-Diacyl-sn-glycerol (ditetradecanoyl, n-C14:0) + ATP => ADP + H+ + 1,2-ditetradecanoyl-sn-glycerol 3-phosphate | cytosol | 2.7.1.107 | HMPREF8578_RS08610 or WP_000301980.1 | -
DAGK141: diacylglycerol kinase (n-C14:1) | 1,2-Diacyl-sn-glycerol (ditetradec-7-enoyl, n-C14:1) + ATP => ADP + H+ + 1,2-ditetradec-7-enoyl-sn-glycerol 3-phosphate | cytosol | 2.7.1.107 | HMPREF8578_RS08610 or WP_000301980.1 | -
DASYN141: CDP-diacylglycerol synthetase (n-C14:1) | CTP + H+ + 1,2-ditetradec-7-enoyl-sn-glycerol 3-phosphate => CDP-1,2-ditetradec-7-enoylglycerol + Diphosphate | cytosol | 2.7.7.41 | HMPREF8578_RS05865 or WP_000159119.1 | -
PGSA141: Phosphatidylglycerol synthase (n-C14:1) | CDP-1,2-ditetradec-7-enoylglycerol + Glycerol 3-phosphate => CMP + H+ + Phosphatidylglycerophosphate (ditetradec-7-enoyl, n-C14:1) | cytosol | 2.7.8.5 | WP_000712149.1 or HMPREF8578_RS04655 | -
PGPP141: phosphatidylglycerol phosphate phosphatase (n-C14:1) | H2O + Phosphatidylglycerophosphate (ditetradec-7-enoyl, n-C14:1) => Phosphatidylglycerol (ditetradec-7-enoyl, n-C14:1) + phosphate | cytosol | 3.1.3.27 | HMPREF8578_RS06035 | -
DAGK160: diacylglycerol kinase (n-C16:0) | 1,2-Diacyl-sn-glycerol (dihexadecanoyl, n-C16:0) + ATP => ADP + H+ + 1,2-dihexadecanoyl-sn-glycerol 3-phosphate | cytosol | 2.7.1.107 | WP_000301980.1 or HMPREF8578_RS08610 | -
DAGK161: diacylglycerol kinase (n-C16:1) | 1,2-Diacyl-sn-glycerol (dihexadec-9-enoyl, n-C16:1) + ATP => ADP + H+ + 1,2-dihexadec-9-enoyl-sn-glycerol 3-phosphate | cytosol | 2.7.1.107 | HMPREF8578_RS08610 or WP_000301980.1 | -
DASYN161: CDP-diacylglycerol synthetase (n-C16:1) | CTP + H+ + 1,2-dihexadec-9-enoyl-sn-glycerol 3-phosphate => CDP-1,2-dihexadec-9-enoylglycerol + Diphosphate | cytosol | 2.7.7.41 | HMPREF8578_RS05865 or WP_000159119.1 | -
PGSA161: Phosphatidylglycerol synthase (n-C16:1) | CDP-1,2-dihexadec-9-enoylglycerol + Glycerol 3-phosphate => CMP + H+ + Phosphatidylglycerophosphate (dihexadec-9-enoyl, n-C16:1) | cytosol | 2.7.8.5 | WP_000712149.1 or HMPREF8578_RS04655 | -
PGPP161: phosphatidylglycerol phosphate phosphatase (n-C16:1) | H2O + Phosphatidylglycerophosphate (dihexadec-9-enoyl, n-C16:1) => Phosphatidylglycerol (dihexadec-9-enoyl, n-C16:1) + phosphate | cytosol | 3.1.3.27 | HMPREF8578_RS06035 | -
DAGK180: diacylglycerol kinase (n-C18:0) | 1,2-Diacyl-sn-glycerol (dioctadecanoyl, n-C18:0) + ATP => ADP + H+ + 1,2-dioctadecanoyl-sn-glycerol 3-phosphate | cytosol | 2.7.1.107 | WP_000301980.1 or HMPREF8578_RS08610 | -
DAGK181: diacylglycerol kinase (n-C18:1) | 1,2-Diacyl-sn-glycerol (dioctadec-11-enoyl, n-C18:1) + ATP => ADP + H+ + 1,2-dioctadec-11-enoyl-sn-glycerol 3-phosphate | cytosol | 2.7.1.107 | WP_000301980.1 or HMPREF8578_RS08610 | -
DASYN181: CDP-diacylglycerol synthetase (n-C18:1) | CTP + H+ + 1,2-dioctadec-11-enoyl-sn-glycerol 3-phosphate => CDP-1,2-dioctadec-11-enoylglycerol + Diphosphate | cytosol | 2.7.7.41 | WP_000159119.1 or HMPREF8578_RS05865 | -
PGSA181: Phosphatidylglycerol synthase (n-C18:1) | CDP-1,2-dioctadec-11-enoylglycerol + Glycerol 3-phosphate => CMP + H+ + Phosphatidylglycerophosphate (dioctadec-11-enoyl, n-C18:1) | cytosol | 2.7.8.5 | HMPREF8578_RS04655 or WP_000712149.1 | -
PGPP181: phosphatidylglycerol phosphate phosphatase (n-C18:1) | H2O + Phosphatidylglycerophosphate (dioctadec-11-enoyl, n-C18:1) => Phosphatidylglycerol (dioctadec-11-enoyl, n-C18:1) + phosphate | cytosol | 3.1.3.27 | HMPREF8578_RS06035 | -
DHAK: dihydroxyacetone kinase | ATP + glycerone => ADP + Dihydroxyacetone phosphate + H+ | cytosol | 2.7.1.29 | WP_000413087.1 or HMPREF8578_RS07780 or HMPREF8578_RS09035 | -
G3PD1: Glycerol-3-Phosphate Dehydrogenase (NAD) | Glycerol 3-phosphate + NAD+ <=> Dihydroxyacetone phosphate + H+ + NADH | cytosol | 1.1.1.94 | HMPREF8578_RS03870 or HMPREF8578_RS03870 | -
GPOAT: Acyl-CoA:glycerone-phosphate O-acyltransferase | Acyl coenzyme A + Dihydroxyacetone phosphate <=> 1-acylglycerone 3-phosphate(2-) + CoA + H+ | cytosol | - | WP_001122729.1 or HMPREF8578_RS07365 | -
EPCTX: Ethanolamine-Phosphate Cytidylyltransferase | (2-Aminoethyl)phosphonate + CTP + H+ => CMP-2-aminoethylphosphonate + Diphosphate | cytosol | 2.7.7.14 | HMPREF8578_RS06860 | -
GPDDA1: Glycerophosphodiester Phosphodiesterase (Glycerophosphocholine) | sn-Glycero-3-phosphocholine + H2O => Choline + Glycerol 3-phosphate + H+ | cytosol | 3.1.4.2, 3.1.4.46 | HMPREF8578_RS09015 or WP_000801701.1 | -
CHOLDH: Choline dehydrogenase (NADP) | Choline + NADP+ <=> betaine aldehyde + H+ + NADPH | cytosol | - | HMPREF8578_RS10850 or HMPREF8578_RS03405 | -
CHOLK: Choline Kinase | ATP + Choline => ADP + choline phosphate(1-) + H+ | cytosol | 2.7.1.32 | HMPREF8578_RS06515 or WP_000163307.1 | -
G3PAT120: glycerol-3-phosphate acyltransferase (C12:0) | Dodecanoyl-ACP (n-C12:0ACP) + Glycerol 3-phosphate => 1-acyl-sn-glycerol 3-phosphate(2-) + acyl carrier protein | cytosol | 2.3.1.15 | WP_000988206.1 or (HMPREF8578_RS10265 and HMPREF8578_RS04425) | -
AGPAT120: 1-tetradecanoyl-sn-glycerol 3-phosphate O-acyltransferase (n-C12:0) | 1-acyl-sn-glycerol 3-phosphate(2-) + Dodecanoyl-ACP (n-C12:0ACP) => acyl carrier protein + 1,2-didodecanoyl-sn-glycerol 3-phosphate | cytosol | 2.3.1.51 | WP_000500178.1 or HMPREF8578_RS11315 | -
G3PAT140: glycerol-3-phosphate acyltransferase (C14:0) | Glycerol 3-phosphate + Myristoyl-ACP (n-C14:0ACP) => 1-tetradecanoyl-sn-glycerol 3-phosphate + acyl carrier protein | cytosol | 2.3.1.15 | WP_000988206.1 or (HMPREF8578_RS04425 and HMPREF8578_RS10265) | -
AGPAT140: 1-tetradecanoyl-sn-glycerol 3-phosphate O-acyltransferase (n-C14:0) | 1-tetradecanoyl-sn-glycerol 3-phosphate + Myristoyl-ACP (n-C14:0ACP) => acyl carrier protein + 1,2-ditetradecanoyl-sn-glycerol 3-phosphate | cytosol | 2.3.1.51 | HMPREF8578_RS11315 or WP_000500178.1 | -
G3PAT141: glycerol-3-phosphate acyltransferase (C14:1) | Glycerol 3-phosphate + cis-tetradec-7-enoyl-[acyl-carrier protein] (n-C14:1) => 1-tetradec-7-enoyl-sn-glycerol 3-phosphate + acyl carrier protein | cytosol | 2.3.1.15 | WP_000988206.1 or (HMPREF8578_RS04425 and HMPREF8578_RS10265) | -
AGPAT141: 1-tetradec-7-enoyl-sn-glycerol 3-phosphate O-acyltransferase (n-C14:1) | 1-tetradec-7-enoyl-sn-glycerol 3-phosphate + cis-tetradec-7-enoyl-[acyl-carrier protein] (n-C14:1) => acyl carrier protein + 1,2-ditetradec-7-enoyl-sn-glycerol 3-phosphate | cytosol | 2.3.1.51 | HMPREF8578_RS11315 or WP_000500178.1 | -
G3PAT160: glycerol-3-phosphate acyltransferase (C16:0) | Glycerol 3-phosphate + Palmitoyl-ACP (n-C16:0ACP) => 1-hexadecanoyl-sn-glycerol 3-phosphate + acyl carrier protein | cytosol | 2.3.1.15 | WP_000988206.1 or (HMPREF8578_RS10265 and HMPREF8578_RS04425) | -
AGPAT160: 1-hexadecanoyl-sn-glycerol 3-phosphate O-acyltransferase (n-C16:0) | 1-hexadecanoyl-sn-glycerol 3-phosphate + Palmitoyl-ACP (n-C16:0ACP) => acyl carrier protein + 1,2-dihexadecanoyl-sn-glycerol 3-phosphate | cytosol | 2.3.1.51 | WP_000500178.1 or HMPREF8578_RS11315 | -
G3PAT161: glycerol-3-phosphate acyltransferase (C16:1) | Glycerol 3-phosphate + cis-hexadec-9-enoyl-[acyl-carrier protein] (n-C16:1) => 1-hexadec-9-enoyl-sn-glycerol 3-phosphate + acyl carrier protein | cytosol | 2.3.1.15 | WP_000988206.1 or (HMPREF8578_RS04425 and HMPREF8578_RS10265) | -
AGPAT161: 1-hexadec-7-enoyl-sn-glycerol 3-phosphate O-acyltransferase (n-C16:1) | 1-hexadec-9-enoyl-sn-glycerol 3-phosphate + cis-hexadec-9-enoyl-[acyl-carrier protein] (n-C16:1) => acyl carrier protein + 1,2-dihexadec-9-enoyl-sn-glycerol 3-phosphate | cytosol | 2.3.1.51 | HMPREF8578_RS11315 or WP_000500178.1 | -
G3PAT180: glycerol-3-phosphate acyltransferase (C18:0) | Glycerol 3-phosphate + Octadecanoyl-ACP (n-C18:0ACP) => 1-octadecanoyl-sn-glycerol 3-phosphate + acyl carrier protein | cytosol | 2.3.1.15 | WP_000988206.1 or (HMPREF8578_RS10265 and HMPREF8578_RS04425) | -
AGPAT180: 1-octadecanoyl-sn-glycerol 3-phosphate O-acyltransferase (n-C18:0) | 1-octadecanoyl-sn-glycerol 3-phosphate + Octadecanoyl-ACP (n-C18:0ACP) => acyl carrier protein + 1,2-dioctadecanoyl-sn-glycerol 3-phosphate | cytosol | 2.3.1.51 | HMPREF8578_RS11315 or WP_000500178.1 | -
G3PAT181: glycerol-3-phosphate acyltransferase (C18:1) | Glycerol 3-phosphate + cis-octadec-11-enoyl-[acyl-carrier protein] (n-C18:1) => 1-octadec-11-enoyl-sn-glycerol 3-phosphate + acyl carrier protein | cytosol | 2.3.1.15 | WP_000988206.1 or (HMPREF8578_RS04425 and HMPREF8578_RS10265) | -
AGPAT181: 1-octadec-7-enoyl-sn-glycerol 3-phosphate O-acyltransferase (n-C18:1) | 1-octadec-11-enoyl-sn-glycerol 3-phosphate + cis-octadec-11-enoyl-[acyl-carrier protein] (n-C18:1) => acyl carrier protein + 1,2-dioctadec-11-enoyl-sn-glycerol 3-phosphate | cytosol | 2.3.1.51 | HMPREF8578_RS11315 or WP_000500178.1 | -
G3PCT: glycerol-3-phosphate cytidylyltransferase | CTP + Glycerol 3-phosphate + H+ => CDPglycerol + Diphosphate | cytosol | 2.7.7.39 | - | -
G3PD2: glycerol-3-phosphate dehydrogenase (NADP) | Glycerol 3-phosphate + NADP+ => Dihydroxyacetone phosphate + H+ + NADPH | cytosol | 1.1.1.94 | HMPREF8578_RS03870 or HMPREF8578_RS03870 | -
G3PD5: glycerol-3-phosphate dehydrogenase (ubiquinone-8) | Glycerol 3-phosphate + Ubiquinone-8 => Dihydroxyacetone phosphate + Ubiquinol-8 | cytosol | 1.1.99.5 | WP_000745025.1 | -
G3PD8: glycerol 3 phosphate dehydrogenase FAD | FAD + Glycerol 3-phosphate => Dihydroxyacetone phosphate + FADH2 | cytosol | 1.1.5.3 | WP_000745025.1 | -
GPDDA2: Glycerophosphodiester phosphodiesterase (Glycerophosphoethanolamine) | sn-Glycero-3-phosphoethanolamine + H2O => Ethanolamine + Glycerol 3-phosphate + H+ | cytosol | 3.1.4.46 | HMPREF8578_RS09015 or WP_000801701.1 | -
GPDDA4: Glycerophosphodiester phosphodiesterase (Glycerophosphoglycerol) | Glycerophosphoglycerol + H2O => Glycerol 3-phosphate + Glycerol + H+ | cytosol | 3.1.4.46 | WP_000801701.1 or HMPREF8578_RS09015 | -
IAPDGK: anteisopentadecanoyl-Diacylglycerol kinase | 1,2-Dianteisopentadecanoyl-sn-glycerol + ATP => ADP + H+ + 1,2-dianteisopentadecanoyl-sn-glycerol 3-phosphate (12-methyl-tetradecanoyl, anteiso-C15) | cytosol | 2.7.1.107 | HMPREF8578_RS08610 or WP_000301980.1 | -
IHXDGK: isohexadecanoyl-Diacylglycerol kinase | 1,2-Diisohexadecanoyl-sn-glycerol + ATP => ADP + H+ + 1,2-diisohexadecanoyl-sn-glycerol 3-phosphate (14-methyl-pentadecanoyl, iso-C16) | cytosol | 2.7.1.107 | WP_000301980.1 or HMPREF8578_RS08610 | -
IPDGK: isopentadecanoyl-Diacylglycerol kinase | 1,2-Diisopentadecanoyl-sn-glycerol + ATP => ADP + H+ + 1,2-diisopentadecanoyl-sn-glycerol 3-phosphate (13-methyl-tetradecanoyl, iso-C15) | cytosol | 2.7.1.107 | HMPREF8578_RS08610 or WP_000301980.1 | -
ITDGK: isotetradecanoyl-Diacylglycerol kinase | 1,2-Diisotetradecanoyl-sn-glycerol + ATP => ADP + H+ + 1,2-diisotetradecanoyl-sn-glycerol 3-phosphate (12-methyl-tridecanoyl, iso-C14) | cytosol | 2.7.1.107 | HMPREF8578_RS08610 or WP_000301980.1 | -
LPCHOL23AM: Lysolecithin 2,3-acylmutase | 2-Acyl-Sn-Glycero-3-Phosphocholine <=> lysophosphatidylcholine | cytosol | - | WP_000521462.1 or HMPREF8578_RS11210 | -
MEAPCT: CTP:N-methylethanolamine-phosphate cytidylyltransferase | N-methylethanolaminium phosphate(1-) + CTP + H+ <=> CDP-N-methylethanolamine + Diphosphate | cytosol | - | HMPREF8578_RS09025 or WP_000638514.1 | -
PETHCT: Phosphoethanolamine Cytidyltransferase | CTP + O-phosphonatoethanaminium(1-) + H+ => CDP-ethanolamine(1-) + Diphosphate | cytosol | 2.7.7.14 | HMPREF8578_RS06860 | -
AGLPET: Alkyl Acylglycerol Phosphoethanolamine Transferase | 1-alkyl 2-acylglycerol + CDP-ethanolamine(1-) + H+ => 1-alkyl 2-acylglycerol 3-phosphoethanolamine + CMP + H2O | cytosol | - | WP_000625784.1 or HMPREF8578_RS02705 | -